A KEGG organism pathway
Organism: Acinetobacter sp. LF10 (Prokaryotes > Bacteria > other Gammaproteobacteria > Acinetobacter)
The steps and any description are KEGG's general ones. This genome's genes are matched to them by orthology.
Only part of this genome's gene assignments is listed here.

## Reaction sequence 1 (genes listed for only part of it)
1) L-Aspartate => 4-Phospho-L-aspartate. Reaction R00480.
2) 4-Phospho-L-aspartate => L-Aspartate 4-semialdehyde. L-Aspartate 4-semialdehyde + Orthophosphate + NADP+ <=> 4-Phospho-L-aspartate + NADPH + H+ (R02291, EC 1.2.1.11). Catalysed by aspartate-semialdehyde dehydrogenase: asd (ACN19N_13480).
3) L-Aspartate 4-semialdehyde <=> L-Homoserine. Reaction R01773 or R01775.
4) L-Homoserine => O-Phospho-L-homoserine. ATP + L-Homoserine <=> ADP + O-Phospho-L-homoserine (R01771, EC 2.7.1.39). Catalysed by phosphoserine / homoserine phosphotransferase: thrH (ACN19N_11855).
5) O-Phospho-L-homoserine => L-Threonine. O-Phospho-L-homoserine + H2O <=> L-Threonine + Orthophosphate (R01466, EC 4.2.3.1). Catalysed by threonine synthase: thrC (ACN19N_14455).

## Reaction sequence 2 (genes listed for only part of it)
1) 3-Phospho-D-glycerate <=> 3-Phosphonooxypyruvate. Reaction R01513.
2) 3-Phosphonooxypyruvate <=> O-Phospho-L-serine. O-Phospho-L-serine + 2-Oxoglutarate <=> 3-Phosphonooxypyruvate + L-Glutamate (R04173, EC 2.6.1.52). Catalysed by phosphoserine aminotransferase: serC (ACN19N_10635).
3) O-Phospho-L-serine => L-Serine. O-Phospho-L-serine + H2O <=> L-Serine + Orthophosphate (R00582, EC 3.1.3.3). Catalysed by phosphoserine phosphatase: serB (ACN19N_00355); phosphoserine / homoserine phosphotransferase: thrH.

## Further reactions
  Glycine <=> L-Serine. 5,10-Methylenetetrahydrofolate + Glycine + H2O <=> Tetrahydrofolate + L-Serine (R00945, EC 2.1.2.1). Catalysed by glycine hydroxymethyltransferase: glyA (ACN19N_07060).
  L-Serine => Pyruvate. L-Serine <=> Pyruvate + Ammonia (R00220, EC 4.3.1.19). Catalysed by threonine dehydratase: ilvA (ACN19N_07770).
  Dihydrolipoylprotein => Lipoylprotein. Dihydrolipoylprotein + NAD+ <=> Lipoylprotein + NADH + H+ (R03815, EC 1.8.1.4). Catalysed by dihydrolipoyl dehydrogenase: lpdA (ACN19N_11340).
  L-Threonine => 2-Oxobutanoate. L-Threonine <=> 2-Oxobutanoate + Ammonia (R00996, EC 4.3.1.19). Catalysed by threonine dehydratase: ilvA.
  L-Serine => L-Tryptophan. L-Serine + Indoleglycerol phosphate <=> L-Tryptophan + D-Glyceraldehyde 3-phosphate + H2O (R02722, EC 4.2.1.20). Catalysed by tryptophan synthase alpha chain: trpA (ACN19N_12385).
  2-Phospho-D-glycerate <=> 3-Phospho-D-glycerate (R01518, EC 5.4.2.12). Catalysed by 2,3-bisphosphoglycerate-independent phosphoglycerate mutase: gpmI (ACN19N_14490).

## Other genes on the map
  gcvH (ACN19N_07280): glycine cleavage system H protein [K02437]

This pathway is Glycine, serine and threonine metabolism - Acinetobacter sp. LF10.
KEGG pathway aclf00260
Class: Metabolism > Amino acid metabolism

Serine is derived from 3-phospho-D-glycerate, an intermediate of glycolysis, and glycine is derived from serine. Threonine is an essential amino acid, which animals cannot synthesize. In bacteria and plants, threonine is derived from aspartate.
